1348429.0 (lanl/friendlyNets): Transport
Organism: Effusibacillus lacus
104 reactions and 201 genes.
The model file names no subsystems; reactions are grouped by the subsystem or pathway that their identifiers have in BiGG, VMH, KEGG or MetaCyc, so a group may be only a fragment of its pathway.

- H+ [extracellular space] + Fumarate [extracellular space] <=> Fumarate [cytosol] + H+ [cytosol]. Transport of dicarboxylates, extracellular (EC 2.A.56.-.-), encoded by WP_096181650.1 or WP_165912554.1 or WP_165912762.1 or WP_096181888.1 or WP_216640716.1.
- Nitrite [extracellular space] + H+ [extracellular space] <=> Nitrite [cytosol] + H+ [cytosol]. nitrite transport in via proton symport, reversible, encoded by WP_096182952.1 or WP_096183152.1 or WP_096182952.1 or WP_096183180.1 or WP_096183154.1.
- Nitrate [cytosol] + 2 H+ [cytosol] + Menaquinol 8 [cytosol] <=> H2O [cytosol] + 2 H+ [extracellular space] + Nitrite [cytosol] + Menaquinone 8 [cytosol]. Nitrate reductase (Menaquinol-8) (periplasm), encoded by WP_231705678.1 or WP_096183168.1 or WP_096182948.1 or WP_096183170.1 or (WP_165912469.1 and WP_096183157.1 and WP_096183159.1 and WP_096183156.1).
- Cytochrome-C-red [cytosol] + 3 H+ [extracellular space] + Nitrate [cytosol] <=> Cytochrome-C-ox [cytosol] + H2O [cytosol] + Nitrite [cytosol]. Nitrate reductase cytochrome-c type (2 protons translocated), encoded by WP_165912469.1 or WP_096183172.1 or WP_231705678.1 or WP_096183168.1 or WP_096182948.1 or WP_096181491.1 or WP_096183170.1 or WP_096181492.1 or WP_096181490.1 or WP_096183157.1 or WP_096183156.1 or WP_096183159.1.
- 2 H+ [cytosol] + H2 [cytosol] + Menaquinone 8 [cytosol] => 2 H+ [extracellular space] + Menaquinol 8 [cytosol]. Hydrogenase (menaquinone8: 2 protons) (periplasm) (EC 1.18.99.1), encoded by WP_096181961.1.
- 0.5 O2 [cytosol] + 2 H+ [cytosol] + Menaquinol 8 [cytosol] => H2O [cytosol] + 2 H+ [extracellular space] + Menaquinone 8 [cytosol]. cytochrome oxidase bd (menaquinol-8: 2 protons) (periplasm), encoded by WP_096181821.1 or WP_096182062.1 or WP_096182182.1 or WP_096182183.1 or WP_096182063.1.
- Urea [extracellular space] <=> Urea [cytosol]. Urea transport via facilitate diffusion, encoded by WP_096181736.1.
- H2 [cytosol] + Ubiquinone-8 [cytosol] + 2 H+ [cytosol] => Ubiquinol-8 [cytosol] + 2 H+ [extracellular space]. hydrogenase (ubiquinone-8: 2 protons) (periplasm) (EC 1.18.99.1), encoded by WP_096182183.1 or WP_096182063.1 or WP_096181961.1.
- Succinate [extracellular space] + H+ [extracellular space] <=> Succinate [cytosol] + H+ [cytosol]. Transport of succinate, extracellular (EC 2.A.56.-.-), encoded by WP_096181650.1 or WP_165912554.1 or WP_165912762.1 or WP_096181888.1 or WP_216640716.1.
- L-methionine R-oxide [extracellular space] + H2O [cytosol] + ATP [cytosol] => L-methionine R-oxide [cytosol] + ADP [cytosol] + Phosphate [cytosol] + H+ [cytosol]. L-methionine R-oxide transport via ABC system, encoded by (WP_096183714.1 or WP_096183329.1) and (WP_096183716.1 or WP_096183327.1).
- Pb [cytosol] + H2O [cytosol] + ATP [cytosol] => Pb [extracellular space] + ADP [cytosol] + Phosphate [cytosol] + H+ [cytosol]. Lead (Pb+2) ABC transporter, encoded by WP_096180883.1 or WP_165912538.1 or WP_096182403.1 or WP_096183703.1 or WP_096182880.1.
- Xylose [extracellular space] + H2O [cytosol] + ATP [cytosol] => Xylose [cytosol] + ADP [cytosol] + Phosphate [cytosol] + H+ [cytosol]. D-xylose transport via ABC system, encoded by WP_096183736.1 or WP_231705875.1.
- PPi [cytosol] + H+ [cytosol] => PPi [extracellular space] + H+ [extracellular space]. phosphate ABC transporter permease protein, encoded by WP_096180589.1.
- Putrescine [extracellular space] + H+ [extracellular space] => Putrescine [cytosol] + H+ [cytosol]. Transport of putrescine, extracellular, encoded by WP_096181773.1.
- Salicin [extracellular space] + Phosphoenolpyruvate [cytosol] <=> Salicin-6P [cytosol] + Pyruvate [cytosol]. salicin transport via PEP:Pyr PTS, encoded by WP_096182220.1.
- GLUM [extracellular space] + Phosphoenolpyruvate [cytosol] <=> D-Glucosamine phosphate [cytosol] + Pyruvate [cytosol]. D-glucosamine transport via PEP:Pyr PTS, encoded by WP_096182220.1.
- D-Fructose [extracellular space] + Phosphoenolpyruvate [cytosol] <=> D-fructose-1-phosphate [cytosol] + Pyruvate [cytosol]. D-fructose transport via PEP:Pyr PTS, encoded by WP_096182220.1.
- D-Mannitol [extracellular space] + Phosphoenolpyruvate [cytosol] <=> D-mannitol-1-phosphate [cytosol] + Pyruvate [cytosol]. mannitol transport via PEP:Pyr PTS, encoded by WP_096182220.1.
- Maltose [extracellular space] + Phosphoenolpyruvate [cytosol] <=> maltose-6-phosphate [cytosol] + Pyruvate [cytosol]. maltose transport via PEP:Pyr PTS, encoded by WP_096182220.1.
- Sucrose [extracellular space] + Phosphoenolpyruvate [cytosol] <=> 6-Phosphosucrose [cytosol] + Pyruvate [cytosol]. sucrose transport via PEP:Pyr PTS, encoded by WP_096182220.1.
- Dulcose [extracellular space] + Phosphoenolpyruvate [cytosol] <=> Galactitol 1-phosphate [cytosol] + Pyruvate [cytosol]. Galactitol transport via PEP:Pyr PTS, encoded by WP_096182220.1.
- N-Acetyl-D-glucosamine [extracellular space] + Phosphoenolpyruvate [cytosol] <=> Pyruvate [cytosol] + N-Acetyl-D-glucosamine 6-phosphate [cytosol]. N-Acetyl-D-glucosamine transport via PEP:Pyr PTS, encoded by WP_096182220.1.
- Ursin [extracellular space] + Phosphoenolpyruvate [cytosol] <=> Arbutin-6P [cytosol] + Pyruvate [cytosol]. arbutin transport via PEP:Pyr PTS, encoded by WP_096182220.1.
- Sorbitol [extracellular space] + Phosphoenolpyruvate [cytosol] <=> Sorbitol 6-phosphate [cytosol] + Pyruvate [cytosol]. D-sorbitol transport via PEP:Pyr PTS (periplasm), encoded by WP_096182220.1.
- D-Mannose [extracellular space] + Phosphoenolpyruvate [cytosol] <=> D-mannose-6-phosphate [cytosol] + Pyruvate [cytosol]. D-mannose transport via PEP:Pyr PTS, encoded by WP_096182220.1.
- D-Glucose [extracellular space] + Phosphoenolpyruvate [cytosol] <=> D-glucose-6-phosphate [cytosol] + Pyruvate [cytosol]. D-glucose transport via PEP:Pyr PTS, encoded by WP_096182220.1.
- Phosphoenolpyruvate [cytosol] + TRHL [extracellular space] <=> Trehalose 6-phosphate [cytosol] + Pyruvate [cytosol]. trehalose transport via PEP:Pyr PTS, encoded by WP_096182220.1.
- TRHL [extracellular space] + H2O [cytosol] + ATP [cytosol] => TRHL [cytosol] + ADP [cytosol] + Phosphate [cytosol] + H+ [cytosol]. ATP phosphohydrolase (disaccharide-importing) (EC 3.6.3.18), encoded by WP_096181194.1 or WP_096181193.1 or WP_096181195.1.
- Cd2+ [cytosol] + H2O [cytosol] + ATP [cytosol] => Cd2+ [extracellular space] + ADP [cytosol] + Phosphate [cytosol] + H+ [cytosol]. Cadmium-translocating P-type ATPase (EC 3.6.3.3, 3.6.3.46, 3.A.3.-.-), encoded by WP_096180883.1 or WP_165912538.1 or WP_096182403.1 or WP_096183703.1 or WP_096182880.1.
- H+ [extracellular space] + K+ [extracellular space] + Cd2+ [cytosol] <=> H+ [cytosol] + K+ [cytosol] + Cd2+ [extracellular space]. cadminum transport out via antiport, encoded by WP_096182879.1.
- Cbl [extracellular space] + H2O [cytosol] + ATP [cytosol] => Cbl [cytosol] + ADP [cytosol] + Phosphate [cytosol] + H+ [cytosol]. Cob(1)alamin transport via ABC system (periplasm) (EC 3.6.3.33), encoded by WP_165912465.1 or WP_096183515.1 or WP_096182031.1 or WP_096183216.1.
- Glycerol-3-phosphate [extracellular space] + H2O [cytosol] + ATP [cytosol] => ADP [cytosol] + Phosphate [cytosol] + H+ [cytosol] + Glycerol-3-phosphate [cytosol]. ATP phosphohydrolase (glycerol-3-phosphate-importing) (EC 3.6.3.20, 7.6.2.j), encoded by WP_231705649.1 or WP_096180444.1 or WP_096180443.1.
- H2O [cytosol] + ATP [cytosol] + Urea [extracellular space] => ADP [cytosol] + Phosphate [cytosol] + H+ [cytosol] + Urea [cytosol]. Urea-ABC transport, encoded by WP_096181741.1 or WP_231705714.1 or WP_096181557.1 or WP_096181738.1 or WP_096181737.1 or WP_096181558.1 or WP_096181739.1 or WP_096181603.1 or WP_096181556.1 or WP_231705732.1.
- Ca2+ [cytosol] + H+ [extracellular space] <=> Ca2+ [extracellular space] + H+ [cytosol]. calcium transport in/out via proton antiporter (EC 2.A.19.-.-), encoded by WP_096183494.1.
- L-Leucine [extracellular space] + H2O [cytosol] + ATP [cytosol] => L-Leucine [cytosol] + ADP [cytosol] + Phosphate [cytosol] + H+ [cytosol]. nonpolar-amino-acid-transporting ATPase (EC 3.6.3.22), encoded by WP_096181858.1 or WP_096181139.1 or WP_096181274.1 or WP_096180699.1 or WP_096180954.1 or WP_096181973.1 or WP_231705667.1 or WP_096180967.1 or WP_096180543.1 or WP_096180557.1 or WP_096180964.1 or WP_096181486.1 or WP_096180662.1 or WP_096181855.1 or WP_096182602.1 or WP_096180546.1 or WP_096181976.1 or WP_096181276.1 or WP_096180965.1 or WP_096180951.1 or WP_096182600.1 or WP_096180966.1 or WP_231705668.1 or WP_096180544.1 or WP_096181974.1 or WP_096181275.1 or WP_096181975.1 or WP_096180661.1 or WP_096182601.1 or WP_096181137.1 or WP_096180545.1 or WP_096180952.1 or WP_096180980.1 or WP_096181972.1 or WP_096180658.1 or WP_165912641.1 or WP_207907574.1 or WP_096181138.1 or WP_096180701.1 or WP_096180953.1 or WP_096181856.1 or WP_096181485.1 or WP_096181484.1.
- chromate [cytosol] + H+ [extracellular space] <=> chromate [extracellular space] + H+ [cytosol]. chromate transport out via proton antiport (EC 2.A.51.-.-), encoded by WP_096181782.1 or WP_096181781.1.
- Cys-Gly [extracellular space] + H2O [cytosol] + ATP [cytosol] => Cys-Gly [cytosol] + ADP [cytosol] + Phosphate [cytosol] + H+ [cytosol]. oligopeptide-transporting ATPase (EC 3.6.3.23, 3.A.1.5.-), encoded by WP_096183796.1 or WP_096181779.1 or WP_096183794.1.
- NH3 [extracellular space] <=> NH3 [cytosol]. Ammonia transport via diffusion, encoded by WP_096183184.1 or WP_096180208.1.
- Ni2+ [extracellular space] + H2O [cytosol] + ATP [cytosol] => Ni2+ [cytosol] + ADP [cytosol] + Phosphate [cytosol] + H+ [cytosol]. nickel transport via ABC system (EC 3.6.3.24, 7.2.2.i), encoded by WP_096181778.1.
- Phosphate [extracellular space] + H2O [cytosol] + ATP [cytosol] => ADP [cytosol] + 2 Phosphate [cytosol] + H+ [cytosol]. phosphate-transporting ATPase (EC 3.6.3.27, 3.A.1.7.-, 7.3.2.1), encoded by WP_096180151.1 or WP_096181933.1 or WP_096180585.1 or WP_096180584.1 or WP_096180583.1 or WP_096180586.1.
- L-Methionine [extracellular space] + H2O [cytosol] + ATP [cytosol] => L-Methionine [cytosol] + ADP [cytosol] + Phosphate [cytosol] + H+ [cytosol]. nonpolar-amino-acid-transporting ATPase (EC 3.6.3.22), encoded by ((WP_096183714.1 or WP_096183329.1) and (WP_096183716.1 or WP_096183327.1)) or WP_231705872.1 or WP_231705871.1 or WP_096183331.1.
- 0.5 O2 [cytosol] + 2.5 H+ [cytosol] + Ubiquinol-8 [cytosol] => H2O [cytosol] + 2.5 H+ [extracellular space] + Ubiquinone-8 [cytosol]. cytochrome oxidase bo3 (ubiquinol-8: 2.5 protons), encoded by WP_096181821.1 or ((WP_096182062.1 or WP_096182182.1) and (WP_096182183.1 or WP_096182063.1)) or WP_096182064.1.
- Taurine [extracellular space] + H2O [cytosol] + ATP [cytosol] => Taurine [cytosol] + ADP [cytosol] + Phosphate [cytosol] + H+ [cytosol]. ATP phosphohydrolase (taurine-importing) (EC 3.6.3.36, 3.A.1.17.-), encoded by WP_165912446.1.
- Spermidine [extracellular space] + H2O [cytosol] + ATP [cytosol] => Spermidine [cytosol] + ADP [cytosol] + Phosphate [cytosol] + H+ [cytosol]. spermidine transport via ABC system (EC 3.6.3.31), encoded by WP_096180675.1 or WP_096180676.1 or (WP_216640732.1 and WP_096180677.1) or WP_096180674.1 or WP_096182457.1.
- D-Methionine [extracellular space] + H2O [cytosol] + ATP [cytosol] => D-Methionine [cytosol] + ADP [cytosol] + Phosphate [cytosol] + H+ [cytosol]. D-methionine transport via ABC system (EC 7.4.2.j), encoded by (WP_096183714.1 or WP_096183329.1) and (WP_096183716.1 or WP_096183327.1).
- Formate [cytosol] + 3 H+ [cytosol] + Ubiquinone-8 [cytosol] => CO2 [cytosol] + 2 H+ [extracellular space] + Ubiquinol-8 [cytosol]. formate dehydrogenase (quinone-8: 2 protons) (EC 1.2.2.1), encoded by (WP_096181322.1 or WP_231705724.1) and (WP_149029947.1 or WP_131927755.1 or WP_149029948.1) and WP_096181323.1.
- Gly-Cys [extracellular space] + H2O [cytosol] + ATP [cytosol] => ADP [cytosol] + Phosphate [cytosol] + H+ [cytosol] + Gly-Cys [cytosol]. Gly-Cys ABC transporters (EC 3.A.1.5.-), encoded by WP_096181181.1 or WP_096183798.1 or WP_096181776.1 or WP_096183800.1 or WP_096181775.1 or WP_096181182.1.
- H2O [cytosol] + ATP [cytosol] + Putrescine [extracellular space] => ADP [cytosol] + Phosphate [cytosol] + H+ [cytosol] + Putrescine [cytosol]. putrescine transport via ABC system (EC 3.6.3.31), encoded by WP_096180675.1 or WP_096180676.1 or (WP_216640732.1 and WP_096180677.1) or WP_096180674.1 or WP_096182457.1.
- NADH [cytosol] + 4.5 H+ [cytosol] + Ubiquinone-8 [cytosol] <=> NAD [cytosol] + 3.5 H+ [extracellular space] + Ubiquinol-8 [cytosol]. NADH dehydrogenase (ubiquinone-8 & 3.5 protons) (EC 1.6.5.3), encoded by WP_096181310.1 and (WP_096181316.1 or WP_096180936.1) and WP_096181309.1 and WP_096181312.1 and WP_096181311.1 and WP_096181343.1 and WP_096181313.1 and WP_096181314.1 and WP_096181317.1 and WP_231705699.1 and WP_096181315.1.
- Allantoin [extracellular space] + H+ [extracellular space] <=> Allantoin [cytosol] + H+ [cytosol]. allantoin transport in via proton symport, encoded by WP_096180944.1 or WP_096180305.1.
- Heme [extracellular space] + H2O [cytosol] + ATP [cytosol] => ADP [cytosol] + Phosphate [cytosol] + Heme [cytosol] + H+ [cytosol]. Heme transport via ABC system, encoded by WP_096183118.1 or WP_096183116.1 or WP_096183120.1.
- Cytosine [extracellular space] + H+ [extracellular space] <=> Cytosine [cytosol] + H+ [cytosol]. cytosine transport in via proton symport, encoded by WP_096180944.1 or WP_096180305.1.
- Thiamin [extracellular space] + H+ [extracellular space] <=> Thiamin [cytosol] + H+ [cytosol]. Thiamine transporter, encoded by WP_096180944.1 or WP_096180305.1.
- Fe2+ [cytosol] <=> Fe2+ [extracellular space]. iron (II) transport via diffusion (extracellular to periplasm), encoded by WP_096181568.1 or WP_096180440.1.
- H2O [cytosol] + ATP [cytosol] + Maltose [extracellular space] => Maltose [cytosol] + ADP [cytosol] + Phosphate [cytosol] + H+ [cytosol]. Maltose-ABC transport (EC 3.6.3.18, 3.6.3.19, 3.A.1.1.-), encoded by WP_231705734.1 or WP_096181765.1 or WP_096184193.1.
- Acetoacetate [extracellular space] + H+ [extracellular space] <=> H+ [cytosol] + Acetoacetate [cytosol]. acetoacetate transport via proton symport, encoded by WP_165912686.1.
- Butyrate [extracellular space] + H+ [extracellular space] <=> Butyrate [cytosol] + H+ [cytosol]. Butyrate transport via proton symport, reversible, encoded by WP_165912686.1.
- L-Lactate [extracellular space] + H+ [extracellular space] <=> H+ [cytosol] + L-Lactate [cytosol]. L-lactate reversible transport via proton symport, encoded by WP_096181189.1.
- Phosphate [cytosol] + H+ [cytosol] => Phosphate [extracellular space] + H+ [extracellular space]. Inorganic phosphate transporter (EC 2.A.20.-.-), encoded by WP_096180589.1.
- Sulfate [extracellular space] + H2O [cytosol] + ATP [cytosol] => ADP [cytosol] + Phosphate [cytosol] + Sulfate [cytosol] + H+ [cytosol]. sulfate-transporting ATPase (EC 3.6.3.25), encoded by WP_096180435.1 and WP_096180434.1 and WP_096180433.1 and WP_096180436.1.
- BET [extracellular space] + H+ [extracellular space] <=> H+ [cytosol] + BET [cytosol]. Glycine betaine transport via proton symport, reversible (EC 2.A.1.6.-), encoded by WP_096181725.1.
- Phosphonate [extracellular space] + H2O [cytosol] + ATP [cytosol] => Phosphonate [cytosol] + ADP [cytosol] + Phosphate [cytosol] + H+ [cytosol]. phosphonate-transporting ATPase (EC 3.6.3.28, 7.3.2.2), encoded by WP_096181628.1 or WP_096181629.1.
- Mn2+ [extracellular space] + H+ [extracellular space] => Mn2+ [cytosol] + H+ [cytosol]. manganese transport in via proton symport (EC 2.A.55.-.-), encoded by WP_096183668.1.
- Co2+ [cytosol] <=> Co2+ [extracellular space]. cobalt (Co+2) transport via diffusion (extracellular to periplasm), encoded by WP_165912480.1 or WP_096183507.1.
- L-Methionine S-oxide [extracellular space] + H2O [cytosol] + ATP [cytosol] => ADP [cytosol] + Phosphate [cytosol] + H+ [cytosol] + L-Methionine S-oxide [cytosol]. L-methionine S-oxide transport via ABC system, encoded by (WP_096183714.1 or WP_096183329.1) and (WP_096183716.1 or WP_096183327.1).
- Hg2+ [cytosol] + H2O [cytosol] + ATP [cytosol] => Hg2+ [extracellular space] + ADP [cytosol] + Phosphate [cytosol] + H+ [cytosol]. Mercury (Hg+2) ABC transporter (periplasm), encoded by WP_096180883.1 or WP_165912538.1 or WP_096182403.1 or WP_096183703.1 or WP_096182880.1.
- Nitrate [extracellular space] + H2O [cytosol] + ATP [cytosol] => ADP [cytosol] + Phosphate [cytosol] + H+ [cytosol] + Nitrate [cytosol]. nitrate-transporting ATPase (EC 3.6.3.26, 7.3.2.e), encoded by WP_165912446.1.
- 2 H+ [cytosol] + Nitrate [cytosol] + Ubiquinol-8 [cytosol] => H2O [cytosol] + 2 H+ [extracellular space] + Nitrite [cytosol] + Ubiquinone-8 [cytosol]. Nitrate reductase (Ubiquinol-8) (periplasm) (EC 1.7.99.4), encoded by WP_231705678.1 or WP_096183168.1 or WP_096182948.1 or (WP_165912469.1 and WP_096183157.1 and WP_096183159.1 and WP_096183156.1) or (WP_096181491.1 and WP_096181490.1).
- H+ [extracellular space] + Nitrate [extracellular space] <=> H+ [cytosol] + Nitrate [cytosol]. nitrate transport in via proton symport, encoded by WP_096182952.1 or WP_096183152.1 or WP_096182952.1 or WP_096183180.1 or WP_096183154.1.
- D-Malate [extracellular space] + H+ [extracellular space] <=> H+ [cytosol] + D-Malate [cytosol]. D-malate transport in via proton symport, encoded by WP_096181650.1.
- 3 Na+ [extracellular space] + Phosphate [extracellular space] <=> 3 Na+ [cytosol] + Phosphate [cytosol]. phosphate transport in/out via three Na+ symporter (EC 2.A.58.-.-), encoded by WP_096183450.1.
- 2 H+ [cytosol] + H2 [cytosol] + 2-Demethylmenaquinone 8 [cytosol] => 2 H+ [extracellular space] + 2-Demethylmenaquinol 8 [cytosol]. Hydrogenase (Demethylmenaquinone-8: 2 protons) (periplasm) (EC 1.18.99.1), encoded by WP_096181961.1.
- D-Ribose [extracellular space] + H2O [cytosol] + ATP [cytosol] => ADP [cytosol] + Phosphate [cytosol] + H+ [cytosol] + D-Ribose [cytosol]. monosaccharide-transporting ATPase (EC 3.6.3.17), encoded by WP_096182473.1 or WP_096182470.1 or WP_096182472.1 or WP_096182471.1.
- H2S2O3 [extracellular space] + H2O [cytosol] + ATP [cytosol] => ADP [cytosol] + Phosphate [cytosol] + H+ [cytosol] + H2S2O3 [cytosol]. thiosulfate transport via ABC system (EC 3.6.3.25, 7.3.2.d), encoded by WP_096180436.1 or WP_096180433.1.
- L-Isoleucine [extracellular space] + H2O [cytosol] + ATP [cytosol] => ADP [cytosol] + Phosphate [cytosol] + H+ [cytosol] + L-Isoleucine [cytosol]. nonpolar-amino-acid-transporting ATPase (EC 3.6.3.22), encoded by WP_096181275.1 or WP_096181975.1 or WP_096180661.1 or WP_096182601.1 or WP_096181137.1 or WP_096180545.1 or WP_096180952.1 or WP_096180980.1 or WP_096181972.1 or WP_096180658.1 or WP_165912641.1 or WP_096181484.1 or WP_096181858.1 or WP_096181139.1 or WP_096181274.1 or WP_096180699.1 or WP_096180954.1 or WP_096181973.1 or WP_231705667.1 or WP_096180967.1 or WP_096180543.1 or WP_096180701.1 or WP_096180953.1 or WP_096180557.1 or WP_096180964.1 or WP_096181486.1 or WP_096180662.1 or WP_096181855.1 or WP_096182602.1 or WP_096180546.1 or WP_096181976.1 or WP_096181276.1 or WP_096180965.1 or WP_096180951.1 or WP_096182600.1 or WP_096180966.1 or WP_231705668.1 or WP_096180544.1 or WP_096181974.1.
- BIOT [extracellular space] + H2O [cytosol] + ATP [cytosol] => ADP [cytosol] + Phosphate [cytosol] + H+ [cytosol] + BIOT [cytosol]. Biotin ABC transporter, encoded by WP_096180653.1.
- H2O [cytosol] + ATP [cytosol] + Mn2+ [extracellular space] => ADP [cytosol] + Phosphate [cytosol] + Mn2+ [cytosol] + H+ [cytosol]. ABC-type manganese permease complex (EC 3.6.3.35, 3.A.1.15.-, 7.2.2.c), encoded by WP_096181676.1 and WP_096181678.1 and WP_269432685.1 and WP_096181677.1.
- Vitamin B12 [extracellular space] + H2O [cytosol] + ATP [cytosol] => Vitamin B12 [cytosol] + ADP [cytosol] + Phosphate [cytosol] + H+ [cytosol]. Vitamin ABC transport, encoded by WP_165912465.1 or WP_096183515.1 or WP_096182031.1 or WP_096183216.1.
- Uracil [extracellular space] + H+ [extracellular space] <=> H+ [cytosol] + Uracil [cytosol]. Uracil permease (EC 2.A.40.-.-), encoded by WP_096180944.1 or WP_096180305.1 or WP_096182699.1 or WP_096182699.1.
- L-Glutamine [extracellular space] + H2O [cytosol] + ATP [cytosol] => ADP [cytosol] + Phosphate [cytosol] + L-Glutamine [cytosol] + H+ [cytosol]. ATP phosphohydrolase (polar-amino-acid-importing) (EC 3.6.3.21, 7.4.2.1), encoded by WP_207907633.1.
- L-Valine [extracellular space] + H2O [cytosol] + ATP [cytosol] => ADP [cytosol] + Phosphate [cytosol] + H+ [cytosol] + L-Valine [cytosol]. nonpolar-amino-acid-transporting ATPase (EC 3.6.3.22), encoded by WP_096181275.1 or WP_096181975.1 or WP_096180661.1 or WP_096182601.1 or WP_096181137.1 or WP_096180545.1 or WP_096180952.1 or WP_096180980.1 or WP_096181972.1 or WP_096180658.1 or WP_165912641.1 or WP_096181484.1 or WP_096181858.1 or WP_096181139.1 or WP_096181274.1 or WP_096180699.1 or WP_096180954.1 or WP_096181973.1 or WP_231705667.1 or WP_096180967.1 or WP_096180543.1 or WP_096180701.1 or WP_096180953.1 or WP_096180557.1 or WP_096180964.1 or WP_096181486.1 or WP_096180662.1 or WP_096181855.1 or WP_096182602.1 or WP_096180546.1 or WP_096181976.1 or WP_096181276.1 or WP_096180965.1 or WP_096180951.1 or WP_096182600.1 or WP_096180966.1 or WP_231705668.1 or WP_096180544.1 or WP_096181974.1.
- K+ [extracellular space] <=> K+ [cytosol]. Potassium uptake (EC 1.A.1.-.-), encoded by WP_096180811.1.
- H2O [cytosol] + ATP [cytosol] + Thiamin [extracellular space] => ADP [cytosol] + Phosphate [cytosol] + H+ [cytosol] + Thiamin [cytosol]. thiamine transport via ABC system (EC 7.6.2.p), encoded by WP_096181840.1 or WP_165912664.1.
- Calomide [extracellular space] + H2O [cytosol] + ATP [cytosol] => ADP [cytosol] + Phosphate [cytosol] + H+ [cytosol] + Calomide [cytosol]. Adenosylcobalamin transport via ABC system (periplasm) (EC 3.6.3.33), encoded by WP_096182031.1 or WP_165912465.1 or WP_096183515.1 or WP_096183216.1.
- Ala-Ala [extracellular space] + H2O [cytosol] + ATP [cytosol] => ADP [cytosol] + Phosphate [cytosol] + H+ [cytosol] + Ala-Ala [cytosol]. D-alanyl-D-alanine (DalaDala) transport via ABC system (periplasm) (EC 3.6.3.23), encoded by WP_096183796.1 or WP_096181779.1 or WP_096183794.1.
- H2O [cytosol] => H2O [extracellular space]. H2Ot5, no gene assigned.
- fe3 [extracellular space] + H2O [cytosol] + ATP [cytosol] => fe3 [cytosol] + ADP [cytosol] + Phosphate [cytosol] + H+ [cytosol]. ATP phosphohydrolase (ferric-ion-transporting) (EC 3.6.3.30, 7.2.2.e), no gene assigned.
- O2 [extracellular space] <=> O2 [cytosol]. O2 transport via diffusion, no gene assigned.
- CO2 [extracellular space] <=> CO2 [cytosol]. CO2 transporter via diffusion, no gene assigned.
- H+ [extracellular space] + Glycogen [extracellular space] => Glycogen [cytosol] + H+ [cytosol]. Glycogen transport via proton symport, no gene assigned.
- 1,2-Diacyl-sn-glycerol dioctadecanoyl [extracellular space] => 1,2-Diacyl-sn-glycerol dioctadecanoyl [cytosol]. 1,2 diacylglycerol transport via flipping (periplasm to cytoplasm, n-C18:0), no gene assigned.
- H+ [cytosol] + 2 Cl- [extracellular space] => H+ [extracellular space] + 2 Cl- [cytosol]. Chloride/proton antiport, no gene assigned.
- H+ [cytosol] + fe3 [extracellular space] => H+ [extracellular space] + fe3 [cytosol]. TRANS-RXNBWI-115525, no gene assigned.
- Cu2+ [extracellular space] + H2O [cytosol] + ATP [cytosol] => Cu2+ [cytosol] + ADP [cytosol] + Phosphate [cytosol] + H+ [cytosol]. Copper transport via ABC system, encoded by WP_096180883.1 or WP_165912538.1 or WP_096182403.1 or WP_096183703.1 or WP_096182880.1.
- H2O [cytosol] + ATP [cytosol] + Cu2+ [cytosol] => ADP [cytosol] + Phosphate [cytosol] + Cu2+ [extracellular space] + H+ [cytosol]. Copper-transporting ATPase (EC 3.6.3.-, 3.6.3.4, 3.A.3.-.-), encoded by WP_096180883.1 or WP_165912538.1 or WP_096182403.1 or WP_096183703.1 or WP_096182880.1.
- Zn2+ [extracellular space] + H2O [cytosol] + ATP [cytosol] => Zn2+ [cytosol] + ADP [cytosol] + Phosphate [cytosol] + H+ [cytosol]. zinc transport via ABC system (EC 3.A.1.15.-, 7.2.2.s), encoded by WP_096181673.1 or WP_096181675.1 or WP_096181674.1.
- K+ [extracellular space] + Zn2+ [cytosol] + H+ [extracellular space] <=> K+ [cytosol] + Zn2+ [extracellular space] + H+ [cytosol]. ZN2t4, encoded by WP_096182879.1.
- L-Proline [cytosol] <=> L-Proline [extracellular space]. L-proline transport via diffusion (extracellular to periplasm), encoded by WP_096181725.1.
- H+ [extracellular space] + L-Proline [extracellular space] <=> H+ [cytosol] + L-Proline [cytosol]. L-proline transport in via proton symport, encoded by WP_096181725.1.
- Mg [cytosol] <=> Mg [extracellular space]. magnesium transport in/out via permease (no H+) (EC 1.A.35.-.-), encoded by WP_165912480.1 or WP_096183507.1.
- H2O [cytosol] + ATP [cytosol] + Mg [extracellular space] => ADP [cytosol] + Phosphate [cytosol] + H+ [cytosol] + Mg [cytosol]. Mg2+-importing ATPase (EC 3.6.3.2, 7.2.2.m), no gene assigned.
- 2 H+ [cytosol] + Mg [extracellular space] => 2 H+ [extracellular space] + Mg [cytosol]. magnesium (Mg+2) transport in/out via proton antiport (periplasm), no gene assigned.
- 0.5 O2 [cytosol] + 6 H+ [cytosol] + 2 Cytochrome c2+ [cytosol] => H2O [cytosol] + 4 H+ [extracellular space] + 2 Cytochrome c3+ [cytosol]. cytochrome-c oxidase (H+/e- = 2) (EC 1.9.3.1), encoded by WP_096180163.1 and WP_096180164.1.
- mql7 [cytosol] + H+ [cytosol] + 2 Cytochrome c3+ [cytosol] <=> Menaquinone 7 [cytosol] + 3 H+ [extracellular space] + 2 Cytochrome c2+ [cytosol]. cytochrome-c reductase (menaquinol 7: 3 protons) (EC 1.10.2.2), encoded by WP_096181450.1 and WP_096181449.1 and WP_096181451.1.